# Metabolic pathways - Pseudomonas tructae (part 7 of 10)
KEGG pathway ptk01100
Organism: Pseudomonas tructae (Prokaryotes > Bacteria > other Gammaproteobacteria > Pseudomonas)
The steps and any description are KEGG's general ones. This genome's genes are matched to them by orthology.

Further reactions:
* 3-Oxopropanoate <=> Acetyl-CoA. 3-Oxopropanoate + CoA + NADP+ <=> Acetyl-CoA + CO2 + NADPH + H+ (R00706, EC 1.2.1.18). Catalysed by malonate-semialdehyde dehydrogenase (acetylating) / methylmalonate-semialdehyde dehydrogenase: EXN22_04760, EXN22_04830.
* Reduced FMN <=> FMN. Reduced FMN + NAD+ <=> FMN + NADH + H+ (R05705, EC 1.5.1.36, 1.5.1.39). Catalysed by FMN reductase [NAD(P)H]: EXN22_17190; 4-hydroxyphenylacetate 3-hydroxylase, reductase component: EXN22_16470.
* Acetoacetate <=> (R)-3-Hydroxybutanoate. (R)-3-Hydroxybutanoate + NAD+ <=> Acetoacetate + NADH + H+ (R01361, EC 1.1.1.30). Catalysed by 3-hydroxybutyrate dehydrogenase: EXN22_14470.
* 1-Dephospho-KDO2-lipid A <=> 1-PEtN-KDO2-lipid A. Phosphatidylethanolamine + 1-Dephospho-KDO2-lipid A <=> Diacylglycerol + 1-PEtN-KDO2-lipid A (R12202, EC 2.7.8.43). Catalysed by lipid A ethanolaminephosphotransferase: EXN22_08195.
* 3-Aminopropanal <=> beta-Alanine. 3-Aminopropanal + NAD+ + H2O <=> beta-Alanine + NADH + H+ (R00904, EC 1.2.1.3). Catalysed by aldehyde dehydrogenase (NAD+): EXN22_14845.
* 8-Amino-7-(carboxyamino)nonanoate <=> Dethiobiotin. 8-Amino-7-(carboxyamino)nonanoate + ATP <=> Dethiobiotin + ADP + Orthophosphate (R12934, EC 6.3.3.3). Catalysed by dethiobiotin synthetase: bioD.
* CDP-4-dehydro-6-deoxy-D-glucose <=> CDP-4-dehydro-3,6-dideoxy-D-glucose. CDP-4-dehydro-3,6-dideoxy-D-glucose + NAD+ + H2O <=> CDP-4-dehydro-6-deoxy-D-glucose + NADH + H+ (R03391, EC 1.17.1.1). Catalysed by CDP-4-dehydro-6-deoxyglucose reductase, E3: EXN22_00475.
* CDP-4-dehydro-6-deoxy-D-glucose <=> CDP-4-dehydro-3,6-dideoxy-D-glucose. CDP-4-dehydro-3,6-dideoxy-D-glucose + NADP+ + H2O <=> CDP-4-dehydro-6-deoxy-D-glucose + NADPH + H+ (R03392, EC 1.17.1.1). Catalysed by CDP-4-dehydro-6-deoxyglucose reductase, E3: EXN22_00475.
* 1D-myo-Inositol 3-phosphate <=> myo-Inositol. 1D-myo-Inositol 3-phosphate + H2O <=> myo-Inositol + Orthophosphate (R01187, EC 3.1.3.25). Catalysed by myo-inositol-1(or 4)-monophosphatase: EXN22_06025.
* 5-Hydroxy-L-tryptophan <=> Serotonin. 5-Hydroxy-L-tryptophan <=> Serotonin + CO2 (R02701, EC 4.1.1.28). Catalysed by aromatic-L-amino-acid/L-tryptophan decarboxylase: EXN22_16480.
* (S)-Malate <=> Pyruvate + CO2. (S)-Malate + NADP+ <=> Pyruvate + CO2 + NADPH + H+ (R00216, EC 1.1.1.40). Catalysed by malate dehydrogenase (oxaloacetate-decarboxylating)(NADP+): EXN22_02935.
* UDP-alpha-D-galactose <=> UDP-glucose. UDP-glucose <=> UDP-alpha-D-galactose (R00291, EC 5.1.3.2). Catalysed by UDP-glucose 4-epimerase: EXN22_24610.
* sn-Glycerol 3-phosphate <=> 1-Acyl-sn-glycerol 3-phosphate. sn-Glycerol 3-phosphate + Acyl-CoA <=> 1-Acyl-sn-glycerol 3-phosphate + CoA (R00851, EC 2.3.1.15). Catalysed by glycerol-3-phosphate O-acyltransferase: plsB (EXN22_07330).
* 1-Acyl-sn-glycerol 3-phosphate <=> Phosphatidate. Phosphatidate + CoA <=> 1-Acyl-sn-glycerol 3-phosphate + Acyl-CoA (R02241, EC 2.3.1.51). Catalysed by 1-acyl-sn-glycerol-3-phosphate acyltransferase: EXN22_01640, EXN22_20135.
* (S)-1-Pyrroline-5-carboxylate <=> L-Proline. L-Proline + NAD+ <=> (S)-1-Pyrroline-5-carboxylate + NADH + H+ (R01248, EC 1.5.1.2). Catalysed by pyrroline-5-carboxylate reductase: EXN22_02885.
* N6-Hydroxy-L-lysine <=> N6-Acetyl-N6-hydroxy-L-lysine. Acetyl-CoA + N6-Hydroxy-L-lysine <=> CoA + N6-Acetyl-N6-hydroxy-L-lysine (R03168, EC 2.3.1.102). Catalysed by acetyl CoA:N6-hydroxylysine acetyl transferase: EXN22_09805.
* alpha-Carotene <=> Zeinoxanthin. alpha-Carotene + 2 Reduced ferredoxin + H+ + Oxygen <=> Zeinoxanthin + 2 Oxidized ferredoxin + H2O (R07530, EC 1.14.15.24). Catalysed by beta-carotene 3-hydroxylase: EXN22_14250.
* 3-(Methylthio)propanoyl-CoA <=> 3-(Methylthio)acryloyl-CoA. 3-(Methylthio)propanoyl-CoA + Acceptor <=> 3-(Methylthio)acryloyl-CoA + Reduced acceptor (R11130, EC 1.3.99.41). Catalysed by 3-(methylsulfanyl)propanoyl-CoA dehydrogenase: EXN22_25375, EXN22_25385.
* Canthaxanthin <=> Phoenicoxanthin. Canthaxanthin + 2 Reduced ferredoxin + H+ + Oxygen <=> Phoenicoxanthin + 2 Oxidized ferredoxin + H2O (R07568, EC 1.14.15.24). Catalysed by beta-carotene 3-hydroxylase: EXN22_14250.
* Phoenicoxanthin <=> Astaxanthin. Phoenicoxanthin + 2 Reduced ferredoxin + H+ + Oxygen <=> Astaxanthin + 2 Oxidized ferredoxin + H2O (R07572, EC 1.14.15.24). Catalysed by beta-carotene 3-hydroxylase: EXN22_14250.
* Prephenate <=> 3-(4-Hydroxyphenyl)pyruvate. Prephenate + NAD+ <=> 3-(4-Hydroxyphenyl)pyruvate + CO2 + NADH + H+ (R01728, EC 1.3.1.12). Catalysed by cyclohexadieny/prephenate dehydrogenase / 3-phosphoshikimate 1-carboxyvinyltransferase: EXN22_20430.
* 4-Aminobutanoate <=> Succinate semialdehyde. 4-Aminobutanoate + 2-Oxoglutarate <=> Succinate semialdehyde + L-Glutamate (R01648, EC 2.6.1.19). Catalysed by 5-aminovalerate/4-aminobutyrate aminotransferase: EXN22_02380.
* Succinate semialdehyde <=> Succinate. Succinate semialdehyde + NAD+ + H2O <=> Succinate + NADH + H+ (R00713, EC 1.2.1.16, 1.2.1.24). Catalysed by succinate-semialdehyde dehydrogenase / glutarate-semialdehyde dehydrogenase: gabD; succinate-semialdehyde dehydrogenase: EXN22_14695.
* Succinate semialdehyde <=> Succinate. Succinate semialdehyde + NADP+ + H2O <=> Succinate + NADPH + H+ (R00714, EC 1.2.1.16, 1.2.1.79). Catalysed by succinate-semialdehyde dehydrogenase / glutarate-semialdehyde dehydrogenase: gabD; succinate-semialdehyde dehydrogenase: EXN22_14695.
* Siroheme <=> 12,18-Didecarboxysiroheme. Siroheme <=> 12,18-Didecarboxysiroheme + 2 CO2 (R12000, EC 4.1.1.111). Catalysed by siroheme decarboxylase: EXN22_12495, EXN22_12500, EXN22_12505, EXN22_12510.
* L-Arogenate <=> L-Phenylalanine. L-Arogenate <=> L-Phenylalanine + H2O + CO2 (R00691, EC 4.2.1.51). Catalysed by chorismate mutase / prephenate dehydratase: pheA.
* L-Ornithine <=> Putrescine. L-Ornithine <=> Putrescine + CO2 (R00670, EC 4.1.1.17). Catalysed by ornithine decarboxylase: EXN22_06160.
* Thiosulfate <=> Tetrathionate. 2 Thiosulfate + 2 Ferricytochrome c <=> Tetrathionate + 2 Ferrocytochrome c (R00029, EC 1.8.2.2). Catalysed by thiosulfate dehydrogenase: EXN22_15940, EXN22_21445.
* UDP-N-acetyl-alpha-D-glucosamine <=> UDP-N-acetyl-D-mannosamine (R00420, EC 5.1.3.14). Catalysed by UDP-N-acetylglucosamine 2-epimerase (non-hydrolysing): EXN22_13400.
* Hexadecanoic acid <=> Palmitoyl-CoA. ATP + Hexadecanoic acid + CoA <=> AMP + Palmitoyl-CoA + Diphosphate (R01280, EC 6.2.1.3). Catalysed by long-chain-fatty-acid---CoA ligase: EXN22_08540, EXN22_08545.
* Ubiquinone + NADH + H+ => Ubiquinol + NAD+. Ubiquinone + NADH + H+ + 4 H+ <=> Ubiquinol + NAD+ + 4 H+ (R11945, EC 7.1.1.2). Catalysed by NADH-quinone oxidoreductase subunit A: EXN22_11005; NADH-quinone oxidoreductase subunit B: EXN22_11000; NADH-quinone oxidoreductase subunit E: nuoE (EXN22_10990); NADH-quinone oxidoreductase subunit F: nuoF (EXN22_10985); NADH-quinone oxidoreductase subunit G: nuoG (EXN22_10980); NADH-quinone oxidoreductase subunit H: nuoH (EXN22_10975); NADH-quinone oxidoreductase subunit I: nuoI (EXN22_10970); NADH-quinone oxidoreductase subunit J: EXN22_10965; NADH-quinone oxidoreductase subunit K: nuoK (EXN22_10960); NADH-quinone oxidoreductase subunit L: EXN22_10955; NADH-quinone oxidoreductase subunit M: EXN22_10950; NADH-quinone oxidoreductase subunit N: nuoN (EXN22_10945); NADH-quinone oxidoreductase subunit C/D: EXN22_10995.
* D-Ribose 5-phosphate <=> 5-Phospho-alpha-D-ribose 1-diphosphate. ATP + D-Ribose 5-phosphate <=> AMP + 5-Phospho-alpha-D-ribose 1-diphosphate (R01049, EC 2.7.6.1). Catalysed by ribose-phosphate pyrophosphokinase: EXN22_05345.
* 2-Oxoadipate <=> Glutaryl-CoA. 2-Oxoadipate + CoA + NAD+ <=> Glutaryl-CoA + CO2 + NADH + H+ (R01933, EC 1.2.1.-). Catalysed by dihydrolipoyl dehydrogenase: lpdA; 2-oxoglutarate dehydrogenase E2 component (dihydrolipoamide succinyltransferase): odhB.
* 3-Dehydroshikimate <=> 3,4-Dihydroxybenzoate. 3-Dehydroshikimate <=> 3,4-Dihydroxybenzoate + H2O (R01627, EC 4.2.1.118). Catalysed by 3-dehydroshikimate dehydratase: EXN22_04960.
* Malonyl-[acyl-carrier protein] + Hexadecanoyl-[acp] <=> 3-Oxostearoyl-[acp]. Hexadecanoyl-[acp] + Malonyl-[acyl-carrier protein] <=> 3-Oxostearoyl-[acp] + Acyl-carrier protein + CO2 (R07762, EC 2.3.1.179, 2.3.1.41). Catalysed by 3-oxoacyl-[acyl-carrier-protein] synthase I: EXN22_03035, EXN22_10060; 3-oxoacyl-[acyl-carrier-protein] synthase II: EXN22_03020, fabF.
* 3-Oxostearoyl-[acp] <=> (3R)-3-Hydroxyoctadecanoyl-[acyl-carrier protein]. 3-Oxostearoyl-[acp] + NADPH + H+ <=> (3R)-3-Hydroxyoctadecanoyl-[acyl-carrier protein] + NADP+ (R07763, EC 1.1.1.100). Catalysed by 3-oxoacyl-[acyl-carrier protein] reductase: fabG, EXN22_04645, EXN22_20070, EXN22_23050.
* (3R)-3-Hydroxyoctadecanoyl-[acyl-carrier protein] <=> (2E)-Octadecenoyl-[acp]. (3R)-3-Hydroxyoctadecanoyl-[acyl-carrier protein] <=> (2E)-Octadecenoyl-[acp] + H2O (R07764, EC 2.3.1.-, 4.2.1.-). Catalysed by 3-hydroxyacyl-[acyl-carrier-protein] dehydratase: fabZ.
* Retinol <=> Retinal. Retinol + NAD+ <=> Retinal + NADH + H+ (R02124, EC 1.1.1.1). Catalysed by S-(hydroxymethyl)glutathione dehydrogenase / alcohol dehydrogenase: EXN22_07535.
* Links beta-Carotene and Zeaxanthin. beta-Carotene + 4 Reduced ferredoxin + 2 H+ + 2 Oxygen <=> Zeaxanthin + 4 Oxidized ferredoxin + 2 H2O (R09747, EC 1.14.15.24). Catalysed by beta-carotene 3-hydroxylase: EXN22_14250.
* CoA <=> Acyl-carrier protein. CoA + Apo-[acyl-carrier protein] <=> Adenosine 3',5'-bisphosphate + Acyl-carrier protein (R01625, EC 2.7.8.7). Catalysed by enterobactin synthetase component D / holo-[acyl-carrier protein] synthase: EXN22_21075.
* Acyl-carrier protein <=> Pantetheine 4'-phosphate. Acyl-carrier protein + H2O <=> Pantetheine 4'-phosphate + Apo-[acyl-carrier protein] (R01623, EC 3.1.4.14). Catalysed by acyl carrier protein phosphodiesterase: EXN22_22410.
* Pantetheine 4'-phosphate <=> Dephospho-CoA. Dephospho-CoA + H2O <=> Pantetheine 4'-phosphate + AMP (R03036, EC 3.6.1.9). Catalysed by nucleoside triphosphate diphosphatase: EXN22_20955.
* Acetoacetyl-CoA <=> Acetoacetate. Succinyl-CoA + Acetoacetate <=> Succinate + Acetoacetyl-CoA (R00410, EC 2.8.3.5). Catalysed by 3-oxoacid CoA-transferase subunit A: EXN22_16635; 3-oxoacid CoA-transferase subunit B: EXN22_16630.
* Acetoacetyl-CoA <=> (S)-3-Hydroxybutanoyl-CoA. (S)-3-Hydroxybutanoyl-CoA + NADP+ <=> Acetoacetyl-CoA + NADPH + H+ (R01976, EC 1.1.1.157). Catalysed by 3-hydroxybutyryl-CoA dehydrogenase: EXN22_12810.
* (S)-3-Hydroxybutanoyl-CoA <=> (R)-3-Hydroxybutanoyl-CoA (R03276, EC 5.1.2.3). Catalysed by 3-hydroxyacyl-CoA dehydrogenase / enoyl-CoA hydratase / 3-hydroxybutyryl-CoA epimerase / enoyl-CoA isomerase: fadB.
* (R)-3-Hydroxybutanoyl-CoA <=> Poly-beta-hydroxybutyrate. n (R)-3-Hydroxybutanoyl-CoA <=> Poly-beta-hydroxybutyrate + n CoA (R04254, EC 2.3.1.304). Catalysed by poly[(R)-3-hydroxyalkanoate] polymerase subunit PhaC: phaC (EXN22_03450), phaC (EXN22_03460).
* Crotonoyl-CoA <=> Butanoyl-CoA. Butanoyl-CoA + NAD+ <=> Crotonoyl-CoA + NADH + H+ (R01171, EC 1.3.1.44). Catalysed by enoyl-[acyl-carrier protein] reductase / trans-2-enoyl-CoA reductase (NAD+): EXN22_05690.
* 3-Oxopropanoate <=> beta-Alanine. L-Alanine + 3-Oxopropanoate <=> Pyruvate + beta-Alanine (R00907, EC 2.6.1.18). Catalysed by beta-alanine--pyruvate transaminase: EXN22_04755.
* Propanoyl-CoA <=> Propanoyl phosphate. Propanoyl-CoA + Orthophosphate <=> Propanoyl phosphate + CoA (R00921, EC 2.3.1.8). Catalysed by phosphate acetyltransferase: EXN22_05615.
* Propanoyl-CoA <=> 2-Methylacetoacetyl-CoA. Propanoyl-CoA + Acetyl-CoA <=> CoA + 2-Methylacetoacetyl-CoA (R00927, EC 2.3.1.16). Catalysed by acetyl-CoA acyltransferase: fadA.
* Propanoyl-CoA <=> Enzyme N6-(S-propyldihydrolipoyl)lysine. Propanoyl-CoA + Enzyme N6-(dihydrolipoyl)lysine <=> CoA + Enzyme N6-(S-propyldihydrolipoyl)lysine (R10998, EC 2.3.1.168). Catalysed by 2-oxoisovalerate dehydrogenase E2 component (dihydrolipoyl transacylase): EXN22_09015.
* 2,5-Dichloro-4-oxohex-2-enedioate <=> 2,5-Dichloro-carboxymethylenebut-2-en-4-olide. 2,5-Dichloro-carboxymethylenebut-2-en-4-olide + H2O <=> 2,5-Dichloro-4-oxohex-2-enedioate (R06835, EC 3.1.1.45). Catalysed by carboxymethylenebutenolidase: EXN22_11750.
* Fumarate <=> L-Aspartate. L-Aspartate <=> Fumarate + Ammonia (R00490, EC 4.3.1.1). Catalysed by aspartate ammonia-lyase: aspA (EXN22_01180).
* L-Glutamate <=> L-Glutamine. L-Glutamine + H2O <=> L-Glutamate + Ammonia (R00256, EC 3.5.1.38, 6.3.5.5). Catalysed by carbamoyl-phosphate synthase large subunit: EXN22_02350, carB; carbamoyl-phosphate synthase small subunit: carA; glutamin-(asparagin-)ase: EXN22_17680.
* 2-Oxoglutaramate <=> 2-Oxoglutarate. 2-Oxoglutaramate + H2O <=> 2-Oxoglutarate + Ammonia (R00269, EC 3.5.1.3). Catalysed by omega-amidase: EXN22_06130.
* L-Glutamate <=> D-Glutamate (R00260, EC 5.1.1.3). Catalysed by glutamate racemase: EXN22_05390.
* 2-Oxoglutarate <=> L-Glutamate. 2 L-Glutamate + NADP+ <=> L-Glutamine + 2-Oxoglutarate + NADPH + H+ (R00114, EC 1.4.1.13). Catalysed by glutamate synthase (NADPH) large chain: gltB; glutamate synthase (NADPH) small chain: EXN22_02985.
* L-Glutamate <=> (S)-1-Pyrroline-5-carboxylate. (S)-1-Pyrroline-5-carboxylate + NAD+ + 2 H2O <=> L-Glutamate + NADH + H+ (R00707, EC 1.2.1.88). Catalysed by RHH-type transcriptional regulator, proline utilization regulon repressor / proline dehydrogenase / delta 1-pyrroline-5-carboxylate dehydrogenase: putA.
* 2-Oxoglutarate <=> L-Glutamate. L-Glutamate + NAD+ + H2O <=> 2-Oxoglutarate + Ammonia + NADH + H+ (R00243, EC 1.4.1.2). Catalysed by glutamate dehydrogenase: EXN22_19365.
* Glyoxylate <=> 2-Hydroxy-3-oxopropanoate. 2 Glyoxylate <=> 2-Hydroxy-3-oxopropanoate + CO2 (R00013, EC 4.1.1.47). Catalysed by tartronate-semialdehyde synthase: gcl (EXN22_09540).
* Glyoxylate <=> Glycolate. Glycolate + NADP+ <=> Glyoxylate + NADPH + H+ (R00465, EC 1.1.1.79). Catalysed by glyoxylate/hydroxypyruvate/2-ketogluconate reductase: EXN22_23135.
* (4R)-4-Hydroxy-2-oxoglutarate <=> L-erythro-4-Hydroxyglutamate. L-erythro-4-Hydroxyglutamate + 2-Oxoglutarate <=> (4R)-4-Hydroxy-2-oxoglutarate + L-Glutamate (R05052, EC 2.6.1.1). Catalysed by aspartate aminotransferase: EXN22_08830.
* L-erythro-4-Hydroxyglutamate <=> L-1-Pyrroline-3-hydroxy-5-carboxylate. L-1-Pyrroline-3-hydroxy-5-carboxylate + NAD+ + 2 H2O <=> L-erythro-4-Hydroxyglutamate + NADH + H+ (R04444, EC 1.2.1.88). Catalysed by RHH-type transcriptional regulator, proline utilization regulon repressor / proline dehydrogenase / delta 1-pyrroline-5-carboxylate dehydrogenase: putA.
* L-erythro-4-Hydroxyglutamate <=> L-1-Pyrroline-3-hydroxy-5-carboxylate. L-1-Pyrroline-3-hydroxy-5-carboxylate + NADP+ + 2 H2O <=> L-erythro-4-Hydroxyglutamate + NADPH + H+ (R04445, EC 1.2.1.88). Catalysed by RHH-type transcriptional regulator, proline utilization regulon repressor / proline dehydrogenase / delta 1-pyrroline-5-carboxylate dehydrogenase: putA.
* L-erythro-4-Hydroxyglutamate <=> L-4-Hydroxyglutamate semialdehyde. L-erythro-4-Hydroxyglutamate + NADH + H+ <=> L-4-Hydroxyglutamate semialdehyde + NAD+ + H2O (R05051, EC 1.2.1.88). Catalysed by RHH-type transcriptional regulator, proline utilization regulon repressor / proline dehydrogenase / delta 1-pyrroline-5-carboxylate dehydrogenase: putA.
* Glyoxylate <=> Glycolate. Glycolate + Acceptor <=> Glyoxylate + Reduced acceptor (R00476, EC 1.1.99.14). Catalysed by glycolate dehydrogenase FAD-linked subunit: glcD; glycolate dehydrogenase FAD-binding subunit: glcE; glycolate dehydrogenase iron-sulfur subunit: glcF.
* Pyridoxine <=> Pyridoxine phosphate. ATP + Pyridoxine <=> ADP + Pyridoxine phosphate (R01909, EC 2.7.1.35). Catalysed by pyridoxine kinase: pdxY (EXN22_01300).
* Hydroxypyruvate <=> 2-Hydroxy-3-oxopropanoate (R01394, EC 5.3.1.22). Catalysed by hydroxypyruvate isomerase: hyi (EXN22_09535).
* Glycine <=> L-Threonine. L-Threonine <=> Glycine + Acetaldehyde (R00751, EC 4.1.2.48). Catalysed by threonine aldolase: EXN22_25655.
* Glycine <=> Hydrogen cyanide. Glycine + 2 Acceptor <=> Hydrogen cyanide + CO2 + 2 Reduced acceptor (R05704, EC 1.4.99.5). Catalysed by hydrogen cyanide synthase HcnA: hcnA (EXN22_01425); hydrogen cyanide synthase HcnB: hcnB (EXN22_01420); hydrogen cyanide synthase HcnC: hcnC (EXN22_01415).
* Ammonia <=> Hydroxylamine. Ammonia + NAD+ + H2O <=> Hydroxylamine + NADH + H+ (R00143, EC 1.7.99.1). Catalysed by nitrite reductase (NO-forming) / hydroxylamine reductase: EXN22_12530.
* Ammonia <=> Carbamoyl phosphate. ATP + Ammonia + HCO3- <=> ADP + Carbamoyl phosphate + H2O (R00150, EC 2.7.2.2). Catalysed by carbamate kinase: arcC (EXN22_06635).
* alpha-Aminopropiononitrile <=> Alanine. alpha-Aminopropiononitrile + 2 H2O <=> Alanine + Ammonia (R03542, EC 3.5.5.1). Catalysed by nitrilase: EXN22_10700.
* gamma-Amino-gamma-cyanobutanoate <=> Glutamate. gamma-Amino-gamma-cyanobutanoate + 2 H2O <=> Glutamate + Ammonia (R01887, EC 3.5.5.1). Catalysed by nitrilase: EXN22_10700.
* Oxaloacetate <=> Pyruvate. Oxaloacetate <=> Pyruvate + CO2 (R00217, EC 4.1.1.112). Catalysed by oxaloacetate decarboxylase: EXN22_08005.
* Pyruvate <=> (S)-Lactate. (S)-Lactate + 2 Ferricytochrome c <=> Pyruvate + 2 Ferrocytochrome c + 2 H+ (R00196, EC 1.1.2.3). Catalysed by L-lactate dehydrogenase (cytochrome): EXN22_23965.
* Acetate <=> Acetyl-CoA. ATP + Acetate + CoA <=> ADP + Acetyl-CoA + Orthophosphate (R00229, EC 6.2.1.13). Catalysed by acetate---CoA ligase (ADP-forming): EXN22_14860.
* Acetate <=> Acetyl adenylate. ATP + Acetate <=> Diphosphate + Acetyl adenylate (R00316, EC 6.2.1.1). Catalysed by acetyl-CoA synthetase: acs, EXN22_10445.
* Acetyl adenylate <=> Acetyl-CoA. Acetyl adenylate + CoA <=> AMP + Acetyl-CoA (R00236, EC 6.2.1.1). Catalysed by acetyl-CoA synthetase: acs, EXN22_10445.
* Acetaldehyde <=> Acetate. Acetaldehyde + NAD+ + H2O <=> Acetate + NADH + H+ (R00710, EC 1.2.1.3). Catalysed by aldehyde dehydrogenase (NAD+): EXN22_14845.
* Acetaldehyde <=> Acetate. Acetaldehyde + NADP+ + H2O <=> Acetate + NADPH + H+ (R00711, EC 1.2.1.-). Catalysed by aldehyde dehydrogenase: EXN22_24375.
* Acetaldehyde <=> Phosphonoacetaldehyde. Phosphonoacetaldehyde + H2O <=> Acetaldehyde + Orthophosphate (R00747, EC 3.11.1.1). Catalysed by phosphonoacetaldehyde hydrolase: EXN22_10420.
* D-Ribose 1,5-bisphosphate <=> 5-Phospho-alpha-D-ribose 1-diphosphate. D-Ribose 1,5-bisphosphate + ATP <=> 5-Phospho-alpha-D-ribose 1-diphosphate + ADP (R06836, EC 2.7.4.23). Catalysed by ribose 1,5-bisphosphokinase: phnN (EXN22_08975).
* Pyruvate <=> Acetyl-CoA. Pyruvate + CoA + NAD+ <=> Acetyl-CoA + CO2 + NADH + H+ (R00209, EC 1.2.1.104). Catalysed by pyruvate dehydrogenase E1 component: mdeB (EXN22_22800), aceE (EXN22_25545); dihydrolipoyl dehydrogenase: lpdA; pyruvate dehydrogenase E2 component (dihydrolipoyllysine-residue acetyltransferase): aceF (EXN22_25550).
* Pyruvate <=> (R)-Lactate. (R)-Lactate + Acceptor <=> Pyruvate + Reduced acceptor (R00297, EC 1.1.99.6). Catalysed by D-lactate dehydrogenase: EXN22_23970.
* Pyruvate <=> (R)-Lactate. (R)-Lactate + NAD+ <=> Pyruvate + NADH + H+ (R00704, EC 1.1.1.28). Catalysed by D-lactate dehydrogenase: EXN22_20990.
* Pyruvate <=> L-Cysteine. L-Cysteine + H2O <=> Hydrogen sulfide + Pyruvate + Ammonia (R00782, EC 4.4.1.1). Catalysed by cystathionine gamma-lyase: EXN22_11070.
* L-Cystine <=> Thiocysteine. L-Cystine + H2O <=> Pyruvate + Ammonia + Thiocysteine (R02408, EC 4.4.1.1). Catalysed by cystathionine gamma-lyase: EXN22_11070.
* L-Cysteate <=> 3-Sulfopyruvate. L-Cysteate + 2-Oxoglutarate <=> 3-Sulfopyruvate + L-Glutamate (R02433, EC 2.6.1.1). Catalysed by aspartate aminotransferase: EXN22_08830.
* D-Alanine <=> D-Alanyl-D-alanine. ATP + 2 D-Alanine <=> ADP + Orthophosphate + D-Alanyl-D-alanine (R01150, EC 6.3.2.4). Catalysed by D-alanine-D-alanine ligase: EXN22_22640.
* Pyruvate <=> Mercaptopyruvate. Mercaptopyruvate + Thioredoxin <=> Hydrogen sulfide + Pyruvate + Thioredoxin disulfide (R03105, EC 2.8.1.2). Catalysed by thiosulfate/3-mercaptopyruvate sulfurtransferase: EXN22_02775, EXN22_03930.
* 3-Sulfinylpyruvate <=> 3-Sulfino-L-alanine. 3-Sulfino-L-alanine + 2-Oxoglutarate <=> 3-Sulfinylpyruvate + L-Glutamate (R02619, EC 2.6.1.1). Catalysed by aspartate aminotransferase: EXN22_08830.
* L-Cysteine + [Enzyme]-cysteine <=> [Enzyme]-S-sulfanylcysteine. [Enzyme]-cysteine + L-Cysteine <=> [Enzyme]-S-sulfanylcysteine + L-Alanine (R07460, EC 2.8.1.7). Catalysed by cysteine desulfurase: EXN22_06045, EXN22_10570.
* Mercaptopyruvate <=> L-Cysteine. L-Cysteine + 2-Oxoglutarate <=> Mercaptopyruvate + Glutamate (R00896, EC 2.6.1.1). Catalysed by aspartate aminotransferase: EXN22_08830.
* Phosphoenolpyruvate <=> Pyruvate. Nucleoside triphosphate + Pyruvate <=> NDP + Phosphoenolpyruvate (R02320, EC 2.7.1.40). Catalysed by pyruvate kinase: pyk.
* Oxaloacetate <=> L-Aspartate. L-Aspartate + H2O + Oxygen <=> Oxaloacetate + Ammonia + Hydrogen peroxide (R00357, EC 1.4.3.16). Catalysed by L-aspartate oxidase: EXN22_21890.
* Glyoxylate <=> Glycolate. Glycolate + NAD+ <=> Glyoxylate + NADH + H+ (R00717, EC 1.1.1.29). Catalysed by glycerate dehydrogenase: EXN22_05530.
* 2-Oxoglutarate <=> Succinyl-CoA. 2-Oxoglutarate + CoA + NAD+ <=> Succinyl-CoA + CO2 + NADH + H+ (R08549, EC 1.2.1.105). Catalysed by 2-oxoglutarate dehydrogenase E1 component: EXN22_09980; dihydrolipoyl dehydrogenase: lpdA; 2-oxoglutarate dehydrogenase E2 component (dihydrolipoamide succinyltransferase): odhB.
* D-Glutamate <=> D-Glutamine. D-Glutamine + H2O <=> D-Glutamate + Ammonia (R01579, EC 3.5.1.38). Catalysed by glutamin-(asparagin-)ase: EXN22_17680.
* 5'-Methylthioadenosine <=> 5'-S-Methyl-5'-thioinosine. 5'-Methylthioadenosine + H2O <=> 5'-S-Methyl-5'-thioinosine + Ammonia (R09660, EC 3.5.4.31). Catalysed by 5-methylthioadenosine/S-adenosylhomocysteine deaminase: EXN22_20455.
* Succinate semialdehyde <=> 2,4-Dihydroxyhept-2-enedioate. Succinate semialdehyde + Pyruvate <=> 2,4-Dihydroxyhept-2-enedioate (R01647, EC 4.1.2.52). Catalysed by 4-hydroxy-2-oxoheptanedioate aldolase: hpaI (EXN22_12250).
* 2-Methylpropanoyl-CoA <=> 2-Methylprop-2-enoyl-CoA. 2-Methylpropanoyl-CoA + Acceptor <=> 2-Methylprop-2-enoyl-CoA + Reduced acceptor (R02661, EC 1.3.8.1, 1.3.8.7). Catalysed by butyryl-CoA dehydrogenase: EXN22_10460; acyl-CoA dehydrogenase: EXN22_10830, EXN22_14865.
* 2-Methylprop-2-enoyl-CoA <=> (S)-3-Hydroxyisobutyryl-CoA. 2-Methylprop-2-enoyl-CoA + H2O <=> (S)-3-Hydroxyisobutyryl-CoA (R04224, EC 4.2.1.17). Catalysed by enoyl-CoA hydratase: EXN22_10465; 3-hydroxyacyl-CoA dehydrogenase / enoyl-CoA hydratase / 3-hydroxybutyryl-CoA epimerase / enoyl-CoA isomerase: fadB.
* (S)-3-Hydroxyisobutyrate <=> (S)-Methylmalonate semialdehyde. (S)-3-Hydroxyisobutyrate + NAD+ <=> (S)-Methylmalonate semialdehyde + NADH + H+ (R05066, EC 1.1.1.31). Catalysed by 3-hydroxyisobutyrate dehydrogenase: mmsB (EXN22_04835).
* (S)-Methylmalonate semialdehyde <=> Propanoyl-CoA. (S)-Methylmalonate semialdehyde + CoA + NAD+ <=> Propanoyl-CoA + CO2 + NADH + H+ (R00935, EC 1.2.1.27). Catalysed by malonate-semialdehyde dehydrogenase (acetylating) / methylmalonate-semialdehyde dehydrogenase: EXN22_04760, EXN22_04830.
* (S)-Methylmalonate semialdehyde <=> Methylmalonate. (S)-Methylmalonate semialdehyde + NAD+ + H2O <=> Methylmalonate + NADH + H+ (R03869, EC 1.2.1.3). Catalysed by aldehyde dehydrogenase (NAD+): EXN22_14845.
* (S)-Methylmalonate semialdehyde <=> L-3-Aminoisobutanoate. L-Alanine + (S)-Methylmalonate semialdehyde <=> Pyruvate + L-3-Aminoisobutanoate (R04187, EC 2.6.1.18). Catalysed by beta-alanine--pyruvate transaminase: EXN22_04755.
* 2-Methylpropanoyl-CoA <=> [Dihydrolipoyllysine-residue (2-methylpropanoyl)transferase] S-(2-methylpropanoyl)dihydrolipoyllysine. 2-Methylpropanoyl-CoA + Enzyme N6-(dihydrolipoyl)lysine <=> CoA + [Dihydrolipoyllysine-residue (2-methylpropanoyl)transferase] S-(2-methylpropanoyl)dihydrolipoyllysine (R02662, EC 2.3.1.168). Catalysed by 2-oxoisovalerate dehydrogenase E2 component (dihydrolipoyl transacylase): EXN22_09015.
* D-Phenylalanine <=> Phenylpyruvate. D-Phenylalanine + H2O + Quinone <=> Phenylpyruvate + Ammonia + Hydroquinone (R01374, EC 1.4.5.1). Catalysed by D-amino-acid dehydrogenase: EXN22_00810.
* Phenylpyruvate <=> 2-Hydroxyphenylacetate. Phenylpyruvate + Oxygen <=> 2-Hydroxyphenylacetate + CO2 (R01372, EC 1.13.11.27). Catalysed by 4-hydroxyphenylpyruvate dioxygenase: hppD.
* 2-Phenylacetamide <=> Phenylacetic acid. 2-Phenylacetamide + H2O <=> Phenylacetic acid + Ammonia (R02540, EC 3.5.1.4). Catalysed by amidase: EXN22_11865, EXN22_21215.
* Phenylacetic acid <=> Phenylacetaldehyde. Phenylacetaldehyde + NAD+ + H2O <=> Phenylacetic acid + NADH + H+ (R02536, EC 1.2.1.39). Catalysed by phenylacetaldehyde dehydrogenase: EXN22_16490.
* L-Phenylalanine <=> N-Acetyl-L-phenylalanine. Acetyl-CoA + L-Phenylalanine <=> CoA + N-Acetyl-L-phenylalanine (R00693, EC 2.3.1.53). Catalysed by L-phenylalanine/L-methionine N-acetyltransferase: EXN22_17700.
* L-Phenylalanine <=> 2-Phenylacetamide. L-Phenylalanine + Oxygen <=> 2-Phenylacetamide + CO2 (R00698, EC 1.11.1.21). Catalysed by catalase-peroxidase: katG (EXN22_11840).
* L-Phenylalanine <=> Phenethylamine. L-Phenylalanine <=> Phenethylamine + CO2 (R00699, EC 4.1.1.28). Catalysed by aromatic-L-amino-acid/L-tryptophan decarboxylase: EXN22_16480.
* L-Phenylalanine <=> L-Tyrosine. Tetrahydrobiopterin + L-Phenylalanine + Oxygen <=> Dihydrobiopterin + L-Tyrosine + H2O (R01795, EC 1.14.16.1). Catalysed by phenylalanine-4-hydroxylase: EXN22_08840.
* L-Tyrosine + 3,4-Dihydroxy-L-phenylalanine <=> Dopaquinone. 3,4-Dihydroxy-L-phenylalanine + L-Tyrosine + Oxygen <=> Dopaquinone + 3,4-Dihydroxy-L-phenylalanine + H2O (R02078, EC 1.14.18.1). Catalysed by tyrosinase: EXN22_25740.
* 4-Hydroxyphenylacetaldehyde <=> 4-Hydroxyphenylacetate. 4-Hydroxyphenylacetaldehyde + NAD+ + H2O <=> 4-Hydroxyphenylacetate + NADH + H+ (R02695, EC 1.2.1.39). Catalysed by phenylacetaldehyde dehydrogenase: EXN22_16490.
* 4-Hydroxyphenylacetate <=> 3,4-Dihydroxyphenylacetate. 4-Hydroxyphenylacetate + Oxygen + NADH + H+ <=> 3,4-Dihydroxyphenylacetate + NAD+ + H2O (R02698, EC 1.14.14.9). Catalysed by 4-hydroxyphenylacetate 3-monooxygenase: EXN22_11260; 4-hydroxyphenylacetate 3-hydroxylase, reductase component: EXN22_16470; 4-hydroxyphenylacetate 3-monooxygenase: EXN22_16475.
* Mandelonitrile <=> Prunasin. Prunasin + H2O <=> Mandelonitrile + D-Glucose (R02558, EC 3.2.1.21). Catalysed by beta-glucosidase: bglX (EXN22_22100).
* Prunasin <=> Amygdalin. Prunasin + D-Glucose <=> Amygdalin + H2O (R02985, EC 3.2.1.21). Catalysed by beta-glucosidase: bglX.
* Quercetin <=> Isoquercitrin. Isoquercitrin + H2O <=> Quercetin + beta-D-Glucose (R13065, EC 3.2.1.21). Catalysed by beta-glucosidase: bglX.
* 4-Coumaryl alcohol <=> p-Hydroxyphenyl lignin (R04007, EC 1.11.1.21). Catalysed by catalase-peroxidase: katG.
* Coniferyl alcohol <=> Guaiacyl lignin (R02596, EC 1.11.1.21). Catalysed by catalase-peroxidase: katG.
* Sinapyl alcohol <=> Syringyl lignin (R03919, EC 1.11.1.21). Catalysed by catalase-peroxidase: katG.
* Itaconate <=> Itaconyl-CoA. ATP + Itaconate + CoA <=> ADP + Orthophosphate + Itaconyl-CoA (R02404, EC 6.2.1.5). Catalysed by succinyl-CoA synthetase alpha subunit: sucD; succinyl-CoA synthetase beta subunit: EXN22_09995.
